Taurine and hypotaurine metabolism in Lactiplantibacillus plantarum
Subsystem of Lactobacillus plantarum strain RI-190 (Tjmoutinho/Lactobacillus), a genome-scale metabolic model of Lactiplantibacillus plantarum. It holds 3 reactions and 6 genes.
The model file names no subsystems; reactions are grouped by the subsystem or pathway that their identifiers have in BiGG, VMH, KEGG or MetaCyc, so a group may be only a fragment of its pathway.

1. ATP:acetate phosphotransferase, EC 2.7.2.1, 2.7.2.15
   ATP + Acetate <=> ADP + Acetylphosphate  (cytosol)
   Genes: 1590_._361_._peg_._1371 or 1590_._361_._peg_._1455 or 1590_._361_._peg_._320

2. acetyl-CoA:phosphate acetyltransferase, EC 2.3.1.8
   Phosphate + Acetyl-CoA <=> CoA + Acetylphosphate  (cytosol)
   Genes: 1590_._361_._peg_._52

3. L-arginine:taurine amidinotransferase, EC 2.1.4.1
   L-Arginine + Taurine <=> Ornithine + Taurocyamine  (cytosol)
   Genes: 1590_._361_._peg_._1660 or 1590_._361_._peg_._2480

Genes: 1590_._361_._peg_._1371, 1590_._361_._peg_._1455, 1590_._361_._peg_._320, 1590_._361_._peg_._1660, 1590_._361_._peg_._2480, 1590_._361_._peg_._52